One subsystem of AGORA2 Enterococcus faecalis Com7, a genome-scale metabolic model of Enterococcus faecalis Com7, version 2.01: 70 reactions and 35 genes.

reaction | equation | compartment | EC | gene rule | PMID
2,3-Cyclic UMP 3-nucleotidohydrolase | 2,3-cyclic UMP(1-) + H2O => 3-UMP(2-) + H+ | cytosol | 3.1.4.16 | WOI_RS16175 or WOI_RS03970 | -
2,3-Cyclic CMP 3-nucleotidohydrolase | 2,3-Cyclic CMP + H2O => 3-cmp + H+ | cytosol | 3.1.4.16 | WOI_RS16175 or WOI_RS03970 | -
2,3-Cyclic AMP 3-nucleotidohydrolase | 2,3-Cyclic AMP + H2O => 3-AMP(2-) + H+ | cytosol | 3.1.4.16 | WOI_RS16175 or WOI_RS03970 | -
2,3-Cyclic GMP 3-nucleotidohydrolase | 2,3-Cyclic GMP + H2O => 3-GMP + H+ | cytosol | 3.1.4.16 | WOI_RS03970 or WOI_RS16175 | -
Adenylate Kinase | AMP + ATP <=> 2 ADP | cytosol | 2.7.4.3 | 1169306.3.209_17.peg | -
adenylate kinase (Inorganic triphosphate) | AMP + triphosphate(5-) <=> ADP + Diphosphate | cytosol | 2.7.4.3 | WOI_RS04505 | -
Adentylate Kinase (GTP) | AMP + GTP <=> ADP + GDP | cytosol | 2.7.4.10, 2.7.4.4 | 1169306.3.209_17.peg | -
Adenylate Cyclase | ATP => 3,5-cyclic AMP(1-) + Diphosphate | cytosol | 4.6.1.1 | WOI_RS14955 or WOI_RS14955 | -
ADPribose Diphosphatase | ADPribose + H2O => AMP + 2 H+ + alpha-D-Ribose 5-phosphate | cytosol | 3.6.1.13 | WOI_RS15090 | -
3, 5-Bisphosphate Nucleotidase | H2O + adenosine 3,5-bismonophosphate(4-) => AMP + phosphate | cytosol | 3.1.3.7, 3.1.3.97 | - | -
ATPcytidine 5-Phosphotransferase | ATP + Cytidine => ADP + CMP + H+ | cytosol | 2.7.1.213, 2.7.1.48 | WOI_RS06935 | -
cytidine kinase (GTP) | Cytidine + GTP => CMP + GDP + H+ | cytosol | 2.7.1.213, 2.7.1.48 | WOI_RS06935 | -
Cytidylate Kinase (CMP) | ATP + CMP <=> ADP + CDP | cytosol | 2.7.4.14, 2.7.4.25 | WOI_RS10590 | -
adenylate kinase (CTP) | AMP + CTP <=> ADP + CDP | cytosol | - | 1169306.3.209_17.peg | -
Nucleoside-Diphosphate Kinase (ATP:CDP) | ATP + CDP <=> ADP + CTP | cytosol | 2.7.4.6 | WOI_RS08000 | -
ribonucleoside-triphosphate reductase (CTP) | CTP + Reduced thioredoxin => dCTP + H2O + Oxidized thioredoxin | cytosol | 1.17.4.2 | WOI_RS15360 | -
adenylate kinase (dCTP) | AMP + dCTP <=> ADP + dCDP | cytosol | - | 1169306.3.209_17.peg | -
Cytidylate Kinase (dCMP) | ATP + dCMP <=> ADP + dCDP | cytosol | 2.7.4.13, 2.7.4.14, 2.7.4.25 | WOI_RS10590 | -
Nucleoside-Diphosphate Kinase (ATP:dCDP) | ATP + dCDP <=> ADP + dCTP | cytosol | 2.7.4.6 | WOI_RS08000 | -
Ribonucleoside-Diphosphate Reductase (CDP) | CDP + Reduced thioredoxin => dCDP + H2O + Oxidized thioredoxin | cytosol | 1.17.4.1 | WOI_RS05505 and (WOI_RS05515 or WOI_RS10285) and WOI_RS05510 | -
Deoxyuridine Kinase (ATP:Deoxyuridine) | ATP + Deoxyuridine => ADP + dUMP + H+ | cytosol | 2.7.1.145, 2.7.1.21 | WOI_RS14410 | -
Thymidylate Synthase | dUMP + 5,10-Methylenetetrahydrofolate => 7,8-Dihydrofolate + dTMP | cytosol | 2.1.1.45 | 1169306.3.1434_20.peg | -
DTMP Kinase | ATP + dTMP => ADP + dTDP | cytosol | 2.7.4.12, 2.7.4.13, 2.7.4.9 | WOI_RS15410 | -
adenylate kinase (dTTP) | AMP + dTTP <=> ADP + dTDP | cytosol | - | 1169306.3.209_17.peg | -
Nucleoside-Diphosphate Kinase (ATP:dTDP) | ATP + dTDP <=> ADP + dTTP | cytosol | 2.7.4.6 | WOI_RS08000 | -
Deoxyuridine Phosphorylase | Deoxyuridine + phosphate <=> 2-Deoxy-D-ribose 1-phosphate + uracil | cytosol | 2.4.2.1, 2.4.2.2, 2.4.2.3, 2.4.2.4 | (WOI_RS04320 or WOI_RS04315) or WOI_RS04270 | -
Inosine hydrolase | H2O + Inosine => Hypoxanthine + D-ribose | cytosol | 3.2.2.8 | WOI_RS12495 | -
hypoxanthine dehydrogenase | H2O + Hypoxanthine + NAD+ => H+ + NADH + Xanthine | cytosol | 1.17.1.4 | WOI_RS14480 or WOI_RS14480 | -
Purine-Nucleoside Phosphorylase (Xanthosine) | phosphate + xanthosine <=> alpha-D-Ribose 1-phosphate + Xanthine | cytosol | 2.4.2.-, 2.4.2.1 | WOI_RS04320 or WOI_RS04315 | -
Purine-Nucleoside Phosphorylase (Adenosine) | Adenosine + phosphate <=> Adenine + alpha-D-Ribose 1-phosphate | cytosol | 2.4.2.1 | WOI_RS04320 or WOI_RS04315 | -
adenine deaminase | Adenine + H2O + H+ => Hypoxanthine + Ammonium | cytosol | 3.5.4.2 | WOI_RS09290 | -
Nucleoside-Diphosphate Kinase (ATP:GDP) | ATP + GDP <=> ADP + GTP | cytosol | 2.7.4.6 | WOI_RS08000 | -
Nucleoside-Diphosphate Kinase (ATP:UDP) | ATP + UDP <=> ADP + UTP | cytosol | 2.7.4.6 | 1169306.3.903_16.peg | -
CTP Synthase (NH3) | ATP + Ammonium + UTP => ADP + CTP + 2 H+ + phosphate | cytosol | 6.3.4.2 | WOI_RS08925 | -
UTPcytidine 5-phosphotransferase | Cytidine + UTP => CMP + H+ + UDP | cytosol | 2.7.1.48 | WOI_RS06935 | -
ribonucleoside-triphosphate reductase (UTP) | Reduced thioredoxin + UTP => dUTP + H2O + Oxidized thioredoxin | cytosol | 1.17.4.2 | WOI_RS15360 | -
adenylate kinase (dUTP) | AMP + dUTP <=> ADP + dUDP | cytosol | - | 1169306.3.209_17.peg | -
Nucleoside-Diphosphate Kinase (ATP:dUDP) | ATP + dUDP <=> ADP + dUTP | cytosol | 2.7.4.6 | WOI_RS08000 | -
Uridine triphosphate:AMP phosphotransferase | AMP + UTP <=> ADP + UDP | cytosol | 2.7.4.10 | 1169306.3.209_17.peg | -
5-Nucleotidase (AMP) | AMP + H2O => Adenosine + phosphate | cytosol | 3.1.3.5 | WOI_RS03970 | -
Ribonucleoside-Diphosphate Reductase (ADP) | ADP + Reduced thioredoxin => dADP + H2O + Oxidized thioredoxin | cytosol | 1.17.4.1 | WOI_RS05510 and (WOI_RS10285 or WOI_RS05515) and WOI_RS05505 | -
adenylate kinase (dATP) | AMP + dATP <=> ADP + dADP | cytosol | - | 1169306.3.209_17.peg | -
guanylate kinase (GMPdATP) | dATP + GMP <=> dADP + GDP | cytosol | 2.7.4.8 | WOI_RS14600 or WOI_RS17190 | -
Nucleoside-Diphosphate Kinase (ATP:dADP) | ATP + dADP <=> ADP + dATP | cytosol | 2.7.4.6 | WOI_RS08000 | -
ATP:AMP Phosphotransferase Ec:2.7.4.11 | ATP + dAMP(2-) <=> ADP + dADP | cytosol | 2.7.4.11 | WOI_RS04505 | -
Ribonucleoside-Diphosphate Reductase (GDP) | GDP + Reduced thioredoxin => dGDP + H2O + Oxidized thioredoxin | cytosol | 1.17.4.1 | WOI_RS05510 and (WOI_RS05515 or WOI_RS10285) and WOI_RS05505 | -
adenylate kinase (dGTP) | AMP + dGTP <=> ADP + dGDP | cytosol | - | 1169306.3.209_17.peg | -
Deoxyguanylate Kinase (dGMP:ATP) | ATP + dGMP <=> ADP + dGDP | cytosol | 2.7.4.12, 2.7.4.13, 2.7.4.8 | WOI_RS17190 or WOI_RS14600 | -
Nucleoside-Diphosphate Kinase (ATP:dGDP) | ATP + dGDP <=> ADP + dGTP | cytosol | 2.7.4.6 | WOI_RS08000 | -
Ribonucleoside-Diphosphate Reductase (UDP) | Reduced thioredoxin + UDP => dUDP + H2O + Oxidized thioredoxin | cytosol | 1.17.4.1 | WOI_RS05510 and (WOI_RS05515 or WOI_RS10285) and WOI_RS05505 | -
ribonucleoside-triphosphate reductase (ATP) | ATP + Reduced thioredoxin => dATP + H2O + Oxidized thioredoxin | cytosol | 1.17.4.2 | WOI_RS15360 | -
ribonucleoside-triphosphate reductase (GTP) | GTP + Reduced thioredoxin => dGTP + H2O + Oxidized thioredoxin | cytosol | 1.17.4.2 | WOI_RS15360 | -
Thymidine Kinase (ATP:Thymidine) | ATP + Thymidine => ADP + dTMP + H+ | cytosol | 2.7.1.145, 2.7.1.21 | WOI_RS14410 | -
uridylate kinase (UMP) | ATP + UMP => ADP + UDP | cytosol | 2.7.4.22 | 1169306.3.2054_15.peg | -
Adenylosuccinate Synthase | L-aspartate + GTP + IMP => N6-(1,2-Dicarboxyethyl)-AMP + GDP + 2 H+ + phosphate | cytosol | 6.3.4.4 | 1169306.3.58.peg | -
ITPcytidine 5-phosphotransferase | Cytidine + ITP(3-) => CMP + H+ + IDP(3-) | cytosol | 2.7.4.14 | WOI_RS10590 | -
Nucleoside-Diphosphate Kinase (ATP:IDP) | ATP + IDP(3-) <=> ADP + ITP(3-) | cytosol | 2.7.4.6 | WOI_RS08000 | -
Deoxyadenosine Deaminase | 2-deoxyadenosine + H2O + H+ => Deoxyinosine + Ammonium | cytosol | 3.5.4.4 | WOI_RS04260 | -
Deoxyadenosine Kinase | ATP + 2-deoxyadenosine => ADP + dAMP(2-) + H+ | cytosol | 2.7.1.145, 2.7.1.74, 2.7.1.76 | WOI_RS06480 and WOI_RS06480 | -
5-Nucleotidase (dAMP) | dAMP(2-) + H2O => 2-deoxyadenosine + phosphate | cytosol | 3.1.3.5, 3.1.3.89 | WOI_RS03970 | -
Guanylate Kinase (GMP:ATP) | ATP + GMP <=> ADP + GDP | cytosol | 2.7.4.8 | WOI_RS14600 or WOI_RS17190 | -
GMP Reductase | GMP + 2 H+ + NADPH => IMP + NADP+ + Ammonium | cytosol | 1.7.1.7 | 1169306.3.2083.peg | -
IMP Dehydrogenase | H2O + IMP + NAD+ => H+ + NADH + Xanthosine 5-phosphate | cytosol | 1.1.1.205 | 1169306.3.154_19.peg or 1169306.3.1805_19.peg | -
GMP Synthase | ATP + L-glutamine + H2O + Xanthosine 5-phosphate => AMP + L-glutamate + GMP + 2 H+ + Diphosphate | cytosol | 6.3.5.2 | 1169306.3.4_17.peg | -
5-Nucleotidase (GMP) | GMP + H2O => Guanosine + phosphate | cytosol | 3.1.3.5 | WOI_RS03970 | -
Guanosine ribohydrolase | Guanosine + H2O => Guanine + D-ribose | cytosol | 3.2.2.1 | WOI_RS12495 | -
5-Nucleotidase (XMP) | H2O + Xanthosine 5-phosphate => phosphate + xanthosine | cytosol | 3.1.3.5 | WOI_RS03970 | -
Xanthosine hydrolase | H2O + xanthosine => D-ribose + Xanthine | cytosol | 3.2.2.8 | WOI_RS12495 | -
5-Nucleotidase (dGMP) | dGMP + H2O => Deoxyguanosine + phosphate | cytosol | 3.1.3.5, 3.1.3.89 | WOI_RS03970 | -
ATP:Deoxyguanosine 5-Phosphotransferase | ATP + Deoxyguanosine => ADP + dGMP + H+ | cytosol | 2.7.1.113 | WOI_RS06480 and WOI_RS06480 | -

Subsystem: Nucleotide interconversion